Tryptophan metabolism in Saccharomyces cerevisiae S288C
Subsystem of Model Exported from COBRA Toolbox (hongzhonglu/yeast_GEM_multi_omics_analysis), a genome-scale metabolic model of Saccharomyces cerevisiae S288C. It holds 11 reactions and 11 genes.

reaction | equation | compartment | EC | gene rule | PMID
r_0176: aldehyde dehydrogenase (indole-3-acetaldehyde, NAD) | H2O + indol-3-ylacetaldehyde + NAD => 2 H+ + indole-3-acetate + NADH | cytoplasm | - | ALD4 | -
r_0178: aldehyde dehydrogenase (indole-3-acetaldehyde, NADP) | H2O + indol-3-ylacetaldehyde + NADP(+) => 2 H+ + indole-3-acetate + NADPH | cytoplasm | - | ALD5 or ALD4 | -
r_0567: indole-3-pyruvate decarboxylase | H+ + indole-3-pyruvate => CO2 + indol-3-ylacetaldehyde | cytoplasm | - | PDC6 or PDC1 or PDC5 | -
r_0177: aldehyde dehydrogenase (indole-3-acetaldehyde, NADP) | H2O + indol-3-ylacetaldehyde + NADP(+) => 2 H+ + indole-3-acetate + NADPH | cytoplasm | - | ALD6 | -
r_0694: L-tryptophan:oxygen 2,3-oxidoreductase (decyclizing) | L-tryptophan + oxygen => N-formyl-L-kynurenine | cytoplasm | - | BNA2 | -
r_0762: N-formyl-L-kynurenine amidohydrolase | H2O + N-formyl-L-kynurenine => formate + H+ + L-kynurenine | cytoplasm | - | BNA7 | -
r_0671: kynurenine 3-monooxygenase | H+ + L-kynurenine + NADPH + oxygen => 3-hydroxy-L-kynurenine + H2O + NADP(+) | cytoplasm | - | BNA4 | -
r_0045: 3-hydroxy-L-kynurenine hydrolase | 3-hydroxy-L-kynurenine + H2O => 3-hydroxyanthranilate + H+ + L-alanine | cytoplasm | - | BNA5 | -
r_0058: 3-hydroxyanthranilate 3,4-dioxygenase | 3-hydroxyanthranilate + oxygen => 2-amino-3-carboxymuconate-6-semialdehyde | cytoplasm | - | BNA1 | -
r_2114: spontaneous 2-amino-3-carboxymuconate-6-semialdehyde to quinolinate | 2-amino-3-carboxymuconate-6-semialdehyde => H+ + H2O + quinolinate | cytoplasm | - | - | -
r_2113: spontaneous kynurenic acid to quinaldic acid | 2 H+ + NADPH + kynurenic acid => H2O + NADP(+) + quinaldic acid | cytoplasm | - | - | -